One subsystem of 2702.464 (emmamglass/bacterialvaginosis_interactions), a genome-scale metabolic model of Gardnerella vaginalis: 9 reactions and 6 genes.
The model file names no subsystems; reactions are grouped by the subsystem or pathway that their identifiers have in BiGG, VMH, KEGG or MetaCyc, so a group may be only a fragment of its pathway.
Identifiers like mtho:MOTHE_c13140 are KEGG genes, often of other species, which seem to stand in for this genome's matching genes.

reaction | equation | compartment | EC | gene rule | PMID
(E)-4-hydroxy-3-methylbut-2-en-1-yl diphosphate reductase | 1-Hydroxy-2-methyl-2-butenyl 4-diphosphate + NADH + H+ → H2O + NAD + DMAPP | cytosol | 1.17.1.2 | mtho:MOTHE_c13140 | -
(2E,6E)-farnesyl diphosphate synthetase | DMAPP + Isopentenyldiphosphate → PPi + H+ + Geranyldiphosphate | cytosol | 2.5.1.1 | gva:HMPREF0424_0690 | -
(2E,6E)-farnesyl diphosphate synthase | Geranyldiphosphate + Isopentenyldiphosphate → Farnesyldiphosphate + PPi + H+ | cytosol | 2.5.1.10 | gva:HMPREF0424_0690 | -
Trans,Trans-Farnesyl-Diphosphate:Isopentenyl-Diphosphate Farnesyltranstransferase | Isopentenyldiphosphate + Farnesyldiphosphate → Geranylgeranyl diphosphate + PPi + H+ | cytosol | 2.5.1.29 | gva:HMPREF0424_0690 | -
Isopentenylpyrophosphate Isomerase | Isopentenyldiphosphate ⇌ DMAPP | cytosol | 5.3.3.2 | gva:HMPREF0424_0314 | -
(E)-4-hydroxy-3-methylbut-2-en-1-yl diphosphate reductase | NADPH + H+ + 1-Hydroxy-2-methyl-2-butenyl 4-diphosphate → H2O + NADP + Isopentenyldiphosphate | cytosol | 1.17.1.2 | mtho:MOTHE_c13140 | -
Di-Trans,Poly-Cis-Decaprenyl-Diphosphate:Isopentenyl-Diphosphate | 7 Isopentenyldiphosphate + trans,trans,cis-Geranylgeranyl diphosphate → 7 PPi + 7 H+ + Bactoprenyl diphosphate | cytosol | 2.5.1.31 | gva:HMPREF0424_0451 | -
Atp:(R)-5-Diphosphomevalonate Carboxy-Lyase (Adding Atp; Isopentenyl-Diphosphate-Forming) | 5-diphosphomevalonate + ATP → Isopentenyldiphosphate + ADP + Phosphate + CO2 | cytosol | 4.1.1.33 | gva:HMPREF0424_0313 | -
Hydroxymethylglutaryl-Coa Reductase | Mevalonic acid + 2 NAD + CoA ⇌ 2 NADH + 2 H+ + HMG-CoA | cytosol | 1.1.1.88 | gva:HMPREF0424_0360 | -

Subsystem: Terpenoid backbone biosynthesis